Path2Models BMID000000141481: Purine metabolism
Organism: Gardnerella vaginalis (strain ATCC 14019 / 317)
67 reactions and 81 genes.
The model assigns no subsystems; reactions are grouped by the KEGG pathway of their KEGG reaction, so a group may be only a fragment of its pathway. Arrows are two-way because the pipeline did not curate directions.

reaction | equation | compartment | EC | gene rule | PMID
ATP:pyruvate 2-O-phosphotransferase | pyruvate + ATP <=> H(+) + ADP + phosphoenolpyruvate | intracellular | 2.7.1.40 | HMPREF0421_20976 or MetaCyc_GI3V_1015_MONOMER | -
GTP:pyruvate 2-O-phosphotransferase | H(+) + pyruvate + GTP <=> H(+) + GDP(2-) + phosphoenolpyruvate | intracellular | 2.7.1.40 | HMPREF0421_20976 | -
2'-Deoxyguanosine 5'-diphosphate:oxidized-thioredoxin 2'-oxidoreductase | thioredoxin + GDP(2-) <=> thioredoxin disulfide + H2O + dGDP | intracellular | 1.17.4.1 | HMPREF0421_21332 or HMPREF0421_21333 or MetaCyc_GI3V_1383_MONOMER | -
ATP:dGMP phosphotransferase | dGDP + ADP <=> ATP + dGMP(2-) | intracellular | 2.7.4.12, 2.7.4.8 | HMPREF0421_20760 | -
2'-Deoxyguanosine 5'-triphosphate diphosphohydrolase | H2O + dGTP(3-) <=> H(+) + diphosphate(3-) + dGMP(2-) | intracellular | 3.5.4.25, 3.6.1.-, 3.6.1.19, 3.6.1.23, 3.6.1.55, 3.6.1.56 | HMPREF0421_20398 | -
5-phosphoribosylamine:diphosphate phospho-alpha-D-ribosyltransferase (glutamate-amidating) | H2O + L-glutamine zwitterion + 5-phosphoribosyl diphosphate <=> diphosphate(3-) + 5-phosphonato-D-ribosylaminium(1-) + L-glutamate | intracellular | 2.4.2.14 | HMPREF0421_20875 or MetaCyc_GI3V_911_MONOMER | -
Xanthosine-5'-phosphate:L-glutamine amido-ligase (AMP-forming) | H2O + 5'-xanthylate(2-) + ATP + L-glutamine zwitterion <=> 2 H(+) + diphosphate(3-) + GMP(3-) + AMP + L-glutamate | intracellular | 6.3.4.1, 6.3.5.2 | HMPREF0421_20578 or MetaCyc_GI3V_956_MONOMER or MetaCyc_GI3V_602_MONOMER | -
5'-Phosphoribosylformylglycinamide:L-glutamine amido-ligase (ADP-forming) | H2O + ATP + L-glutamine zwitterion + N(2)-formyl-N(1)-(5-phospho-D-ribosyl)glycinamide(2-) <=> H(+) + 2-(Formamido)-N1-(5-prime-phosphoribosyl)acetamidine + ADP + L-glutamate + phosphate | intracellular | 6.3.5.3 | HMPREF0421_20874 or MetaCyc_GI3V_910_MONOMER | -
2-(Formamido)-N1-(5-phosphoribosyl)acetamidine cyclo-ligase (ADP-forming) | H(+) + ATP + 2-(Formamido)-N1-(5-prime-phosphoribosyl)acetamidine <=> H(+) + 5-amino-1-(5-phosphonato-D-ribosyl)imidazol-3-ium + ADP + phosphate | intracellular | 6.3.3.1 | HMPREF0421_20876 or MetaCyc_GI3V_912_MONOMER | -
5-amino-1-(5-phospho-D-ribosyl)imidazole:carbon-dioxide ligase (ADP-forming) | 2 H(+) + 5-carboxylatoamino-1-(5-O-phosphonato-D-ribosyl)imidazole(3-) + ADP + phosphate <=> ATP + 5-amino-1-(5-phosphonato-D-ribosyl)imidazol-3-ium + bicarbonate | intracellular | 6.3.4.18 | HMPREF0421_20882 or MetaCyc_GI3V_918_MONOMER | -
1-(5-phospho-D-ribosyl)-5-amino-4-imidazolecarboxylate carboxy-lyase | 2 H(+) + 5-amino-1-(5-phosphonato-D-ribosyl)imidazole-4-carboxylate <=> CO(2) + 5-amino-1-(5-phosphonato-D-ribosyl)imidazol-3-ium | intracellular | 4.1.1.21 | MetaCyc_GI3V_918_MONOMER or MetaCyc_GI3V_919_MONOMER | -
Xanthosine-5'-phosphate:ammonia ligase (AMP-forming) | 2 H(+) + diphosphate(3-) + GMP(3-) + AMP <=> NH4(+) + 5'-xanthylate(2-) + ATP | intracellular | 6.3.4.1, 6.3.5.2 | HMPREF0421_20578 or MetaCyc_GI3V_602_MONOMER | -
Guanine aminohydrolase | H(+) + H2O + guanine <=> NH4(+) + 9H-xanthine | intracellular | 3.5.4.3 | - | -
XMP:pyrophosphate phosphoribosyltransferase | 9H-xanthine + 5-phosphoribosyl diphosphate <=> diphosphate(3-) + 5'-xanthylate(2-) | intracellular | 2.4.2.22, 2.4.2.8 | HMPREF0421_20441 or HMPREF0421_21105 or MetaCyc_GI3V_1144_MONOMER | -
ATP:polynucleotide adenylyltransferase | ATP + A 3'-phosphopolynucleotide <=> diphosphate(3-) + A 3'-phosphopolynucleotide | intracellular | 2.7.7.19, 2.7.7.48, 2.7.7.6 | HMPREF0421_20761 or HMPREF0421_21208 or HMPREF0421_21209 or HMPREF0421_21258 | -
polyribonucleotide:phosphate adenylyltransferase | A 3'-phosphopolynucleotide + phosphate <=> A 3'-phosphopolynucleotide + ADP | intracellular | 2.7.7.8 | HMPREF0421_20335 | -
polyribonucleotide:phosphate guanylyltransferase | A 3'-phosphopolynucleotide + phosphate <=> GDP(2-) + A 3'-phosphopolynucleotide | intracellular | 2.7.7.8 | HMPREF0421_20335 | -
GTP:RNA guanylyltransferase (DNA-directed) | A 3'-phosphopolynucleotide + GTP <=> diphosphate(3-) + A 3'-phosphopolynucleotide | intracellular | 2.7.7.48, 2.7.7.6 | HMPREF0421_20761 or HMPREF0421_21208 or HMPREF0421_21209 or HMPREF0421_21258 | -
Deoxyadenosine 5'-triphosphate:DNA deoxynucleotidyltransferase (DNA-directed) | diphosphate(3-) + DNA <=> dATP + DNA | intracellular | 2.7.7.7 | HMPREF0421_20044 or HMPREF0421_20127 or HMPREF0421_20270 or HMPREF0421_20519 or HMPREF0421_20562 or HMPREF0421_20736 or HMPREF0421_20779 or HMPREF0421_21184 | -
2'-Deoxyadenosine 5'-triphosphate:oxydized-thioredoxin 2'-oxidoreductase | thioredoxin + ATP <=> thioredoxin disulfide + H2O + dATP | intracellular | 1.17.4.2 | HMPREF0421_20425 | -
dATP:pyruvate 2-O-phosphotransferase | pyruvate + dATP <=> H(+) + dADP + phosphoenolpyruvate | intracellular | 2.7.1.40 | HMPREF0421_20976 | -
2'-Deoxyadenosine 5'-diphosphate:oxidized-thioredoxin 2'-oxidoreductase | thioredoxin + ADP <=> thioredoxin disulfide + H2O + dADP | intracellular | 1.17.4.1 | HMPREF0421_21332 or HMPREF0421_21333 or MetaCyc_GI3V_1384_MONOMER or MetaCyc_GI3V_1385_MONOMER | -
ATP:dAMP phosphotransferase | dADP + ADP <=> ATP + dAMP | intracellular | 2.7.4.11, 2.7.4.3 | HMPREF0421_21262 | -
ATP:dADP phosphotransferase | ATP + dADP <=> dATP + ADP | intracellular | 2.7.4.6 | HMPREF0421_20976 | -
2'-Deoxyguanosine 5'-triphosphate:oxydized-thioredoxin 2'-oxidoreductase | thioredoxin + GTP <=> thioredoxin disulfide + H2O + dGTP(3-) | intracellular | 1.17.4.2 | HMPREF0421_20425 | -
Deoxyguanosine 5'-triphosphate:DNA deoxynucleotidyltransferase (DNA-directed) | diphosphate(3-) + DNA <=> dGTP(3-) + DNA | intracellular | 2.7.7.7 | HMPREF0421_20044 or HMPREF0421_20127 or HMPREF0421_20270 or HMPREF0421_20519 or HMPREF0421_20562 or HMPREF0421_20736 or HMPREF0421_20779 or HMPREF0421_21184 | -
dGTP triphosphohydrolase | H2O + dGTP(3-) <=> H(+) + triphosphate(4-) + 2'-deoxyguanosine | intracellular | 3.1.5.1 | HMPREF0421_20910 or MetaCyc_GI3V_946_MONOMER | -
dGTP:pyruvate 2-O-phosphotransferase | pyruvate + dGTP(3-) <=> H(+) + dGDP + phosphoenolpyruvate | intracellular | 2.7.1.40 | HMPREF0421_20976 | -
ATP:dGDP phosphotransferase | H(+) + ATP + dGDP <=> dGTP(3-) + ADP | intracellular | 2.7.4.6 | HMPREF0421_20976 | -
AMP:diphosphate phospho-D-ribosyltransferase | adenine + 5-phosphoribosyl diphosphate <=> diphosphate(3-) + AMP | intracellular | 2.4.2.7, 2.4.2.8 | HMPREF0421_20854 or MetaCyc_GI3V_888_MONOMER | -
IMP:diphosphate phospho-D-ribosyltransferase | hypoxanthine + 5-phosphoribosyl diphosphate <=> diphosphate(3-) + IMP(2-) | intracellular | 2.4.2.8 | HMPREF0421_20441 or MetaCyc_GI3V_458_MONOMER | -
IMP:L-aspartate ligase (GDP-forming) | H(+) + IMP(2-) + L-aspartate(1-) + GTP <=> 2 H(+) + GDP(2-) + N(6)-(1,2-dicarboxylatoethyl)-AMP(4-) + phosphate | intracellular | 6.3.4.4 | HMPREF0421_20055 or MetaCyc_GI3V_56_MONOMER | -
N6-(1,2-dicarboxyethyl)AMP AMP-lyase (fumarate-forming) | AMP + fumarate(2-) <=> N(6)-(1,2-dicarboxylatoethyl)-AMP(4-) | intracellular | 4.3.2.2 | HMPREF0421_20644 or MetaCyc_GI3V_671_MONOMER | -
ATP:GMP phosphotransferase | H(+) + GMP(3-) + ATP <=> GDP(2-) + ADP | intracellular | 2.7.4.8 | HMPREF0421_20760 or MetaCyc_GI3V_793_MONOMER | -
ATP:GDP phosphotransferase | H(+) + GTP + ADP <=> ATP + GDP(2-) | intracellular | 2.7.4.6, 2.7.4.8 | HMPREF0421_20976 | -
guanosine-3',5'-bis(diphosphate) 3'-diphosphohydrolase | H(+) + guanosine 3',5'-bis(diphosphate) + H2O <=> diphosphate(3-) + GDP(2-) | intracellular | 3.1.7.2 | MetaCyc_GI3V_651_MONOMER | -
GTP phosphohydrolase | H(+) + H2O + GTP <=> H(+) + GDP(2-) + phosphate | intracellular | 3.6.1.15, 3.6.1.3, 3.6.1.5, 3.6.5.-, 3.6.5.1, 3.6.5.2, 3.6.5.3, 3.6.5.4, 3.6.5.5, 3.6.5.6, 3.6.5.n1 | MetaCyc_GI3V_882_MONOMER or MetaCyc_GI3V_1211_MONOMER | -
GMP:diphosphate 5-phospho-alpha-D-ribosyltransferase | guanine + 5-phosphoribosyl diphosphate <=> diphosphate(3-) + GMP(3-) | intracellular | 2.4.2.22, 2.4.2.7, 2.4.2.8 | HMPREF0421_20441 or HMPREF0421_21105 or HMPREF0421_20854 or MetaCyc_GI3V_458_MONOMER | -
GTP diphosphohydrolase (diphosphate-forming) | H2O + GTP <=> H(+) + diphosphate(3-) + GMP(3-) | intracellular | 3.5.4.25, 3.6.1.19, 3.6.1.55, 3.6.1.8, 3.6.1.9 | HMPREF0421_20398 | -
Guanosine 5'-monophosphate phosphohydrolase | guanosine + phosphate <=> GMP(3-) + H2O | intracellular | 3.1.3.1, 3.1.3.2, 3.1.3.25, 3.1.3.31, 3.1.3.5, 3.1.3.6, 3.6.1.11 | MetaCyc_GI3V_617_MONOMER | -
Inosine 5'-triphosphate pyrophosphohydrolase | H2O + ITP(3-) <=> H(+) + diphosphate(3-) + IMP(2-) | intracellular | 3.6.1.-, 3.6.1.19, 3.6.1.8 | HMPREF0421_20398 | -
IMP:NAD+ oxidoreductase | H(+) + NADH(2-) + 5'-xanthylate(2-) <=> IMP(2-) + H2O + NAD(+) | intracellular | 1.1.1.205 | HMPREF0421_20803 or HMPREF0421_20943 or MetaCyc_GI3V_836_MONOMER or MetaCyc_GI3V_979_MONOMER | -
IMP 1,2-hydrolase (decyclizing) | IMP(2-) + H2O <=> 5-formamido-1-(5-phospho-D-ribosyl)imidazole-4-carboxamide(2-) | intracellular | 2.1.2.3, 3.5.4.10 | HMPREF0421_20852 or MetaCyc_GI3V_886_MONOMER | -
10-Formyltetrahydrofolate:5'-phosphoribosyl-5-amino-4-imidazolecarboxamide formyltransferase | 10-formyltetrahydrofolate(2-) + 5-amino-1-(5-phospho-D-ribosyl)imidazole-4-carboxamide(2-) <=> 5-formamido-1-(5-phospho-D-ribosyl)imidazole-4-carboxamide(2-) + (6S)-5,6,7,8-tetrahydrofolate | intracellular | 2.1.2.3 | HMPREF0421_20852 or HMPREF0421_20275 or HMPREF0421_20872 or MetaCyc_GI3V_886_MONOMER | -
5-formaminoimidazole-4-carboxamide-1-beta-D-ribofuranosyl 5'-monophosphate synthetase | ATP + 5-amino-1-(5-phospho-D-ribosyl)imidazole-4-carboxamide(2-) + formate <=> 5-formamido-1-(5-phospho-D-ribosyl)imidazole-4-carboxamide(2-) + ADP + phosphate | intracellular | 6.3.4.- | HMPREF0421_20852 | -
10-Formyltetrahydrofolate:5'-phosphoribosylglycinamide formyltransferase | H(+) + N(2)-formyl-N(1)-(5-phospho-D-ribosyl)glycinamide(2-) + (6S)-5,6,7,8-tetrahydrofolate <=> 10-formyltetrahydrofolate(2-) + N(1)-(5-phospho-D-ribosyl)glycinamide(1-) | intracellular | 2.1.2.2 | HMPREF0421_20872 or HMPREF0421_20275 or HMPREF0421_20852 | -
5-Phospho-D-ribosylamine:glycine ligase (ADP-forming) | H(+) + N(1)-(5-phospho-D-ribosyl)glycinamide(1-) + ADP + phosphate <=> glycine + ATP + 5-phosphonato-D-ribosylaminium(1-) | intracellular | 6.3.4.13 | HMPREF0421_20877 or MetaCyc_GI3V_913_MONOMER | -
5'-Inosinate phosphoribohydrolase | hypoxanthine + D-ribose 5-phosphate <=> IMP(2-) + H2O | intracellular | 3.2.2.12 | HMPREF0421_20441 | -
Inosine 5'-monophosphate phosphohydrolase | inosine + phosphate <=> IMP(2-) + H2O | intracellular | 3.1.3.1, 3.1.3.31, 3.1.3.5 | - | -
XTP pyrophosphohydrolase | H(+) + diphosphate(3-) + 5'-xanthylate(2-) <=> XTP(3-) + H2O | intracellular | 3.6.1.-, 3.6.1.19 | HMPREF0421_20398 | -
2'-Deoxyinosine-5'-triphosphate pyrophosphohydrolase | dITP + H2O <=> H(+) + diphosphate(3-) + dIMP | intracellular | 3.6.1.-, 3.6.1.19 | HMPREF0421_20398 | -
1-(5'-Phosphoribosyl)-5-amino-4-imidazolecarboxamide:pyrophosphate phosphoribosyltransferase | 5-phosphoribosyl diphosphate + 5-amino-4-imidazolecarboxyamide <=> diphosphate(3-) + 5-amino-1-(5-phospho-D-ribosyl)imidazole-4-carboxamide(2-) | intracellular | 2.4.2.7 | HMPREF0421_20854 | -
1-(5'-Phosphoribosyl)-5-amino-4-(N-succinocarboxamide)-imidazole AMP-lyase | (2S)-2-[5-amino-1-(5-O-phosphonato-beta-D-ribosyl)imidazole-4-carboxamido]succinate <=> 5-amino-1-(5-phospho-D-ribosyl)imidazole-4-carboxamide(2-) + fumarate(2-) | intracellular | 4.3.2.2 | HMPREF0421_20644 or MetaCyc_GI3V_671_MONOMER | -
Xanthosine 5'-phosphate phosphohydrolase | H2O + 5'-xanthylate(2-) <=> xanthosine + phosphate | intracellular | 3.1.3.5 | - | -
Xanthosine:orthophosphate ribosyltransferase | 9H-xanthine + alpha-D-ribose 1-phosphate(2-) <=> xanthosine + phosphate | intracellular | 2.4.2.-, 2.4.2.1 | - | -
ATP:D-ribose-5-phosphate diphosphotransferase | H(+) + AMP + 5-phosphoribosyl diphosphate <=> ATP + D-ribose 5-phosphate | intracellular | 2.7.6.1 | HMPREF0421_20861 or HMPREF0421_21160 or MetaCyc_GI3V_896_MONOMER or MetaCyc_GI3V_1200_MONOMER | -
D-Ribose 1,5-phosphomutase | alpha-D-ribose 1-phosphate(2-) <=> D-ribose 5-phosphate | intracellular | 5.4.2.2, 5.4.2.7 | HMPREF0421_20388 | -
1-(5-Phosphoribosyl)-5-amino-4-carboxyimidazole:L-aspartate ligase (ADP-forming) | H(+) + (2S)-2-[5-amino-1-(5-O-phosphonato-beta-D-ribosyl)imidazole-4-carboxamido]succinate + ADP + phosphate <=> ATP + L-aspartate(1-) + 5-amino-1-(5-phosphonato-D-ribosyl)imidazole-4-carboxylate | intracellular | 6.3.2.6 | HMPREF0421_20873 or MetaCyc_GI3V_909_MONOMER | -
5-carboxyamino-1-(5-phospho-D-ribosyl)imidazole carboxymutase | 5-amino-1-(5-phosphonato-D-ribosyl)imidazole-4-carboxylate <=> 5-carboxylatoamino-1-(5-O-phosphonato-D-ribosyl)imidazole(3-) | intracellular | 5.4.99.18 | HMPREF0421_20883 or MetaCyc_GI3V_919_MONOMER | -
ATP:AMP phosphotransferase | AMP + ATP <=> 2 ADP | intracellular | 2.7.4.3 | HMPREF0421_21262 or MetaCyc_GI3V_1308_MONOMER | -
guanosine 3'-diphosphate 5'-triphosphate 5'-phosphohydrolase | 2 H(+) + guanosine 3',5'-bis(diphosphate) + phosphate <=> H(+) + guanosine 3'-diphosphate 5'-triphosphate + H2O | intracellular | 3.6.1.11, 3.6.1.40 | HMPREF0421_20721 | -
ATP:GTP 3'-diphosphotransferase | H(+) + AMP + guanosine 3'-diphosphate 5'-triphosphate <=> ATP + GTP | intracellular | 2.7.6.5 | HMPREF0421_20625 or MetaCyc_GI3V_651_MONOMER | -
ATP:ADP phosphatransferase | ATP + ADP <=> ATP + ADP | intracellular | 2.4.2.12, 2.7.4.6, 3.6.4.10 | HMPREF0421_20976 | -
Adenosine:phosphate alpha-D-ribosyltransferase | adenosine + phosphate <=> adenine + alpha-D-ribose 1-phosphate(2-) | intracellular | 2.4.2.1, 2.4.2.28 | - | -
guanosine:phosphate alpha-D-ribosyltransferase | guanine + alpha-D-ribose 1-phosphate(2-) <=> guanosine + phosphate | intracellular | 2.4.2.1, 2.4.2.15 | - | -
ATP phosphohydrolase | H2O + ATP <=> H(+) + ADP + phosphate | intracellular | 3.6.3.6 | MetaCyc_GI3V_84_MONOMER or MetaCyc_GI3V_1082_MONOMER or MetaCyc_GI3V_1102_MONOMER or MetaCyc_GI3V_1246_MONOMER or MetaCyc_GI3V_412_MONOMER or MetaCyc_GI3V_514_MONOMER or MetaCyc_GI3V_1189_MONOMER | -
Adenosine 5'-monophosphate phosphohydrolase | adenosine + phosphate <=> AMP + H2O | intracellular | 3.1.3.1, 3.1.3.2, 3.1.3.31, 3.1.3.5, 3.1.3.6, 3.6.1.11, 3.6.1.5, 3.6.1.9 | - | -